Retinol metabolism in Limosilactobacillus fermentum
Subsystem of Lactobacillus fermentum strain NCC2970 (Tjmoutinho/Lactobacillus), a genome-scale metabolic model of Limosilactobacillus fermentum. It holds 4 reactions and 6 genes.
The model file names no subsystems; reactions are grouped by the subsystem or pathway that their identifiers have in BiGG, VMH, KEGG or MetaCyc, so a group may be only a fragment of its pathway.

reaction | equation | compartment | EC | gene rule | PMID
rxn01701_c: Palmitoyl-CoA:retinol O-acyltransferase | Palmitoyl-CoA + Retinol ⇌ CoA + Retinol palmitate | cytosol | 2.3.1.76 | 1613__SBML_DOTpSBML_DOT__peg_._1321 | -
rxn06160_c: Acyl-CoA:retinol O-acyltransferase | Retinol + Acyl-CoA ⇌ CoA + H+ + Retinyl ester | cytosol | 2.3.1.76 | 1613__SBML_DOTpSBML_DOT__peg_._1321 | -
rxn01530_c: Retinol:NAD+ oxidoreductase | NAD + Retinol ⇌ NADH + H+ + Retinal | cytosol | 1.1.1.1, 1.1.1.105 | 1613__SBML_DOTpSBML_DOT__peg_._1108 or 1613__SBML_DOTpSBML_DOT__peg_._1213 or 1613__SBML_DOTpSBML_DOT__peg_._1783 or 1613__SBML_DOTpSBML_DOT__peg_._573 or 1613__SBML_DOTpSBML_DOT__peg_._633 | -
rxn11892_c: Palmitoyl-CoA:retinol O-acyltransferase | Palmitoyl-CoA + 11-cis-Retinol ⇌ CoA + 11-cis-Retinyl palmitate | cytosol | 2.3.1.76 | 1613__SBML_DOTpSBML_DOT__peg_._1321 | -